AGORA2 Helicobacter pylori GAMchJs114i: Propanoate metabolism
Organism: Helicobacter pylori GAMchJs114i
8 reactions and 12 genes.
Reactions are grouped by the subsystem they have in other AGORA2 strains.

1. ATP:branched-chain-fatty-acid 1-phosphotransferase
   ATP + H+ + Isobutyrate, 2-Methylpropanoate ⇌ 2-Methylpropanoyl phosphate + ADP  (cytoplasm)
   Genes: WP_001974174.1

2. (S)-Methylmalonyl-CoA hydrolase
   H2O + (S)-methylmalonyl-CoA(5-) ⇌ Methylmalonate + CoA + H+  (cytoplasm)
   Genes: HMPREF1432_RS08760
   MetaNetX MNXR84987

3. 3-Oxopropanoate:NADP+ oxidoreductase (decarboxylating, CoA-acetylating)
   CoA + 3-oxopropanoate + NADP+ ⇌ H+ + Malonyl-CoA + NADPH  (cytoplasm)
   Genes: HMPREF1432_RS09470 or WP_001974131.1
   MetaNetX MNXR8994

4. Malonyl CoA pyruvate carboxytransferase
   Malonyl-CoA + Pyruvate ⇌ Acetyl-CoA + Oxaloacetate  (cytoplasm)
   Genes: WP_001973483.1 or HMPREF1432_RS07110
   MetaNetX MNXR14578

5. S 2 Methyl 3 oxopropanoyl CoA pyruvate carboxyltransferase
   (S)-methylmalonyl-CoA(5-) + Pyruvate ⇌ Oxaloacetate + Propanoyl-CoA  (cytoplasm)
   Genes: WP_001973483.1 or HMPREF1432_RS07110
   MetaNetX MNXR84576

6. Phosphate acetyltransferase, EC 2.3.1.8
   phosphate + Propanoyl-CoA → CoA + Propanoyl phosphate  (cytoplasm)
   Genes: WP_025450043.1 or HMPREF1432_RS04765
   MetaNetX MNXR4501

7. Propionate kinase, EC 2.7.2.1
   ADP + Propanoyl phosphate ⇌ ATP + Propionate  (cytoplasm)
   Genes: HMPREF1432_RS04760 or WP_025450042.1
   MetaNetX MNXR4375

8. Acetate Coenzyme A Ligase (ADP-Forming), EC 6.2.1.13
   ATP + CoA + Propionate → ADP + phosphate + Propanoyl-CoA  (cytoplasm)
   Genes: unknown gene and (HMPREF1432_RS07310 or WP_001973525.1)
   MetaNetX MNXR95221

Genes: HMPREF1432_RS07310, WP_001973525.1, WP_001974174.1, WP_001973483.1, HMPREF1432_RS07110, HMPREF1432_RS08760, HMPREF1432_RS09470, WP_001974131.1, HMPREF1432_RS04760, WP_025450042.1, WP_025450043.1, HMPREF1432_RS04765